Porphyrin and chlorophyll metabolism in Lachnoclostridium phytofermentans 2 (metagenomic species pangenome msp_0115c)
Subsystem of Gut microbiome atlas model msp_0115c, a genome-scale metabolic model of Lachnoclostridium phytofermentans 2 (metagenomic species pangenome msp_0115c). It holds 41 reactions.
The model file names no subsystems; reactions are grouped by the subsystem or pathway that their identifiers have in BiGG, VMH, KEGG or MetaCyc, so a group may be only a fragment of its pathway.

1. 5-Aminolevulinate hydro-lyase(adding 5-aminolevulinate and, EC 4.2.1.24
   2 5-Aminolevulinate -> 2 H2O + H+ + Porphobilinogen  (cytosol)

2. Porphobilinogen ammonia-lyase (polymerizing), EC 2.5.1.61, 4.3.1.8
   H2O + 4 Porphobilinogen -> 4 NH3 + Hydroxymethylbilane  (cytosol)

3. Hydroxymethylbilane hydro-lyase(cyclizing), EC 4.2.1.75
   Hydroxymethylbilane <-> H2O + UroporphyrinogenIII  (cytosol)

4. S-Adenosyl-L-methionine:uroporphyrin-III C-methyltransferase, EC 2.1.1.107
   2 S-Adenosyl-L-methionine + UroporphyrinogenIII <-> 2 S-Adenosyl-homocysteine + 2 H+ + Precorrin 2  (cytosol)

5. S-Adenosyl-L-methionine:precorrin-4 C20-methyltransferase, EC 2.1.1.130
   S-Adenosyl-L-methionine + H+ + Precorrin 2 <-> S-Adenosyl-homocysteine + Precorrin 3A  (cytosol)

6. S-Adenosyl-L-methionine:1-precorrin-6Y C5,15-methyltransferase, EC 2.1.1.132
   2 S-Adenosyl-L-methionine + Precorrin 6B <-> CO2 + 2 S-Adenosyl-homocysteine + 2 H+ + Precorrin 8  (cytosol)

7. S-Adenosyl-L-methionine:precorrin-3B C17-methyltransferase, EC 2.1.1.131
   S-Adenosyl-L-methionine + Precorrin 3B <-> S-Adenosyl-homocysteine + 2 H+ + Precorrin 4  (cytosol)

8. S-adenosyl-L-methionine:precorrin-4 C11 methyltransferase, EC 2.1.1.133
   S-Adenosyl-L-methionine + Precorrin 4 <-> S-Adenosyl-homocysteine + H+ + Precorrin 5  (cytosol)

9. precorrin-3B C17-methyltransferase, EC 2.1.1.131
   S-Adenosyl-L-methionine + Cobalt-precorrin 3 <-> S-Adenosyl-homocysteine + H+ + Cobalt-precorrin 4  (cytosol)

10. cobalt-precorrin-4 methyltransferase, EC 2.1.1.133
   S-Adenosyl-L-methionine + Cobalt-precorrin 4 <-> S-Adenosyl-homocysteine + Cobalt-precorrin 5  (cytosol)

11. rxn07587, EC 2.1.1.195
   S-Adenosyl-homocysteine + H+ + Cobalt-precorrin 6 -> S-Adenosyl-L-methionine + Cobalt-precorrin 5B  (cytosol)

12. coproporphyrinogen-III:S-adenosyl-L-methionine, EC 1.3.99.22
   2 S-Adenosyl-L-methionine + CoproporphyrinogenIII <-> 2 CO2 + 2 L-Methionine + ProtoporphyrinogenIX + 2 5'-Deoxyadenosine  (cytosol)

13. S-adenosyl-L-methionine:cobalt-factor-II C20-methyltransferase, EC 2.1.1.151
   S-Adenosyl-L-methionine + Cobalt-precorrin 2 <-> S-Adenosyl-homocysteine + Cobalt-factor III  (cytosol)

14. rxn07586, EC 3.7.1.12
   H+ + Acetaldehyde + Cobalt-precorrin 5B -> H2O + Cobalt-precorrin 5  (cytosol)

15. Precorrin 8X 11,12-methylmutase, EC 5.4.1.2
   H+ + Precorrin 8 <-> Hydrogenobyrinate  (cytosol)

16. rxn06887, EC 6.3.5.9
   2 H2O + 2 ATP + 2 L-Glutamine + Hydrogenobyrinate <-> 2 ADP + 2 Phosphate + 2 L-Glutamate + 2 H+ + Hydrogenobyrinate diamide  (cytosol)

17. adenosylcobyric acid synthase (glutamine-hydrolysing), EC 6.3.5.10
   4 H2O + 4 ATP + 4 L-Glutamine + Adenosyl cobyrinate diamide <-> 4 ADP + 4 Phosphate + 4 L-Glutamate + 4 H+ + Adenosylcobyric acid  (cytosol)

18. L-Glutamate:tRNA(Glu) ligase (AMP-forming), EC 6.1.1.17, 6.1.1.24
   ATP + L-Glutamate + H+ + tRNA-Glu -> PPi + AMP + L-Glutamyl-tRNA-Glu  (cytosol)

19. L-glutamate-semialdehyde: NADP+, EC 1.2.1.70
   NADPH + H+ + L-Glutamyl-tRNA-Glu <-> NADP + L-Glutamate1-semialdehyde + tRNA-Glu  (cytosol)

20. (S)-4-Amino-5-oxopentanoate 4,5-aminomutase, EC 5.4.3.8
   5-Aminolevulinate <-> L-Glutamate1-semialdehyde  (cytosol)

21. rxn06979, EC 6.3.1.-
   2 H2O + 2 ATP + 2 L-Glutamine + Cobyrinate <-> 2 ADP + 2 Phosphate + 2 L-Glutamate + 2 H+ + Cob(II)yrinate diamide  (cytosol)

22. cobaltochelatase, EC 6.6.1.2
   H2O + ATP + Co2+ + Hydrogenobyrinate diamide <-> ADP + Phosphate + 2 H+ + Cob(II)yrinate diamide  (cytosol)

23. adenosylcobyric acid:(R)-1-aminopropan-2-yl phosphate ligase, EC 6.3.1.10
   ATP + (R)-1-Aminopropan-2-yl phosphate + Adenosylcobyric acid <-> ADP + Phosphate + 2 H+ + Adenosyl cobinamide phosphate  (cytosol)

24. Adenosyl cobinamide kinase, EC 2.7.1.156
   ADP + H+ + Adenosyl cobinamide phosphate -> ATP + Adenosyl cobinamide  (cytosol)

25. adenosylcobinamide amidohydrolase, EC 3.5.1.90
   H2O + Adenosyl cobinamide -> 1-Aminopropan-2-ol + Adenosylcobyric acid  (cytosol)

26. ATP:cobinamide Cobeta-adenosyltransferase, EC 2.5.1.17
   Triphosphate + Adenosyl cobinamide -> ATP + Cobinamide  (cytosol)

27. adenosylcobyric acid:(R)-1-aminopropan-2-ol ligase (ADP-forming), EC 6.3.1.10
   ADP + Phosphate + H+ + Adenosyl cobinamide -> ATP + 1-Aminopropan-2-ol + Adenosylcobyric acid  (cytosol)

28. Adenosyl cobinamide phosphate guanyltransferase, EC 2.7.7.62
   GTP + H+ + Adenosyl cobinamide phosphate <-> PPi + Adenosylcobinamide-GDP  (cytosol)

29. Adenosylcobalamin 5'-phosphate synthase, EC 2.7.8.26
   alpha-Ribazole + Adenosylcobinamide-GDP <-> GMP + Calomide  (cytosol)

30. cob(I)alamin adenosyltransferase, EC 2.5.1.17
   ATP + Cbl <-> Calomide + Triphosphate  (cytosol)

31. ATP:cob(I)yrinic acid-a,c-diamide Cobeta-adenosyltransferase, EC 2.5.1.17
   Triphosphate + Adenosyl cobyrinate diamide -> ATP + Cob(I)yrinate diamide  (cytosol)

32. rxn04413, EC 2.7.1.156
   GDP + H+ + Adenosyl cobinamide phosphate -> GTP + Adenosyl cobinamide  (cytosol)

33. Uroporphyrinogen-III carboxy-lyase, EC 4.1.1.37
   4 H+ + UroporphyrinogenIII <-> 4 CO2 + CoproporphyrinogenIII  (cytosol)

34. Protoporphyrin ferro-lyase, EC 4.99.1.1
   Protoporphyrin + Fe2+ -> Heme + 2 H+  (cytosol)

35. Nicotinate-nucleotide:dimethylbenzimidazole, EC 2.4.2.21
   Nicotinate ribonucleotide + Dimethylbenzimidazole <-> H+ + Niacin + alpha-Ribazole 5'-phosphate  (cytosol)

36. alpha-ribazole 5-phosphate phosphatase, EC 3.1.3.73
   H2O + alpha-Ribazole 5'-phosphate -> Phosphate + H+ + alpha-Ribazole  (cytosol)

37. Uroporphyrinogen I carboxy-lyase, EC 4.1.1.37
   4 H+ + UroporphyrinogenI <-> 4 CO2 + CoproporphyrinogenI  (cytosol)

38. precorrin-6Y:NADP+ oxidoreductase, EC 1.3.1.54
   NADP + Precorrin 6B <-> NADPH + H+ + Precorrin 6A  (cytosol)

39. precorrin-6A reductase, EC 1.3.1.54
   NADPH + H+ + Cobalt-precorrin 6 <-> NADP + Cobalt-precorrin 6B  (cytosol)

40. precorrin-8X methylmutase, EC 5.4.1.2
   Cobalt-precorrin 8 <-> Cobyrinate  (cytosol)

41. L-threonine-O-3-phosphate carboxy-lyase, EC 4.1.1.81
   H+ + L-Threonine phosphate -> CO2 + (R)-1-Aminopropan-2-yl phosphate  (cytosol)